pregnenolone biosynthesis in an organism or community that the file does not name
Subsystem of Fischerella-sp-NIES-3754 (paromita98/RECONSTRUCTION-OF-GENOME-SCALE-METABOLIC-MODEL), a genome-scale metabolic model of an organism or community that the file does not name. It holds 11 reactions and 1 gene.

- H+ + O2 + NADPH + Cholesterol => H2O + NADP + 20alpha-Hydroxycholesterol in the cytosol. Cholesterol:oxygen oxidoreductase (side-chain-cleaving) (EC 1.14.15.6), encoded by NZ_AP017305_1_1535135_1533849.
- H+ + O2 + NADPH + 20alpha-Hydroxycholesterol => H2O + NADP + 20alpha,22beta-Dihydroxycholesterol in the cytosol. 20alpha-Hydroxycholesterol:oxygen oxidoreductase (EC 1.14.15.6), encoded by NZ_AP017305_1_1535135_1533849.
- 2 H+ + O2 + 20alpha,22beta-Dihydroxycholesterol + 2 Reduced adrenodoxin => 2 H2O + Pregnenolone + Isohexanal + 2 Oxidized adrenodoxin in the cytosol. 20alpha,22beta-Dihydroxycholesterol,ferredoxin:oxygen oxidoreductase (side-chain-cleaving) (EC 1.14.15.6), encoded by NZ_AP017305_1_1535135_1533849.
- 2 H+ + O2 + 20alpha-Hydroxycholesterol + 2 Reduced adrenodoxin => H2O + 20alpha,22beta-Dihydroxycholesterol + 2 Oxidized adrenodoxin in the cytosol. 20alpha-Hydroxycholesterol:oxygen oxidoreductase (side-chain-cleaving) (EC 1.14.15.6), encoded by NZ_AP017305_1_1535135_1533849.
- H+ + O2 + NADPH + Cholesterol => H2O + NADP + 22beta-Hydroxycholesterol in the cytosol. rxn01965 (EC 1.14.15.6), encoded by NZ_AP017305_1_1535135_1533849.
- H+ + O2 + NADPH + 22beta-Hydroxycholesterol => H2O + NADP + 20alpha,22beta-Dihydroxycholesterol in the cytosol. 22-beta-hydroxycholesterol 20-alpha-hydroxylation (EC 1.14.15.6), encoded by NZ_AP017305_1_1535135_1533849.
- 2 H+ + O2 + 22beta-Hydroxycholesterol + 2 Reduced adrenodoxin => H2O + 20alpha,22beta-Dihydroxycholesterol + 2 Oxidized adrenodoxin in the cytosol. 22beta-Hydroxycholesterol:oxygen oxidoreductase (side-chain-cleaving) (EC 1.14.15.6), encoded by NZ_AP017305_1_1535135_1533849.
- 6 H+ + 3 O2 + Cholesterol + 6 Reduced adrenodoxin => 4 H2O + Pregnenolone + Isohexanal + 6 Oxidized adrenodoxin in the cytosol. Cholesterol,reduced-adrenal-ferredoxin:oxygen oxidoreductase (EC 1.14.15.6), encoded by NZ_AP017305_1_1535135_1533849.
- 2 H+ + O2 + Cholesterol + 2 Reduced adrenodoxin => H2O + 20alpha-Hydroxycholesterol + 2 Oxidized adrenodoxin in the cytosol. Cholesterol:oxygen oxidoreductase (side-chain-cleaving) (EC 1.14.15.6), encoded by NZ_AP017305_1_1535135_1533849.
- 2 H+ + O2 + Cholesterol + 2 Reduced adrenodoxin => H2O + 22beta-Hydroxycholesterol + 2 Oxidized adrenodoxin in the cytosol. rxn11562 (EC 1.14.15.6), encoded by NZ_AP017305_1_1535135_1533849.
- 4 H+ + 2 O2 + 17alpha,20alpha-Dihydroxycholesterol + 4 Reduced adrenodoxin => 3 H2O + 17alpha-Hydroxypregnenolone + Isohexanal + 4 Oxidized adrenodoxin in the cytosol. 17alpha,20alpha-Dihydroxycholesterol:oxygen oxidoreductase (side-chain-cleaving) (EC 1.14.15.6), encoded by NZ_AP017305_1_1535135_1533849.